One subsystem of Draft network from reut, a genome-scale metabolic model of Ralstonia pseudosolanacearum GMI1000: 11 reactions and 5 genes.

1. Oxidoreductase, EC 1.14.-.-
   2.5 h2 + pheborn + O2 -> Phenol + 3 H2O  (cytosol)
   Genes: (no_ortholog) or (no_ortholog) or (RSp0222)

2. Oxidoreductase, EC 1.14.-.-
   O2 + anthrc + h2 -> anthr910d  (cytosol)
   Genes: (no_ortholog) or (no_ortholog) or (RSp0222)

3. salicylate hydroxylase, EC 1.14.13.1
   NADH + O2 + hnaptho + 2 H+ -> H2O + napth12d + NAD+ + CO2  (cytosol)
   Genes: (no_ortholog) or (no_ortholog) or (no_ortholog) or (RSp0911) or (no_ortholog)

4. salicylate hydroxylase, EC 1.14.13.1
   2 H+ + NADH + salcyl + O2 -> NAD+ + H2O + CO2 + catech  (cytosol)
   Genes: (no_ortholog) or (no_ortholog) or (no_ortholog) or (RSp0911) or (no_ortholog)

5. 2-nitropropane dioxygenase, EC 1.13.11.-
   O2 + dhnapthsul -> hsulpob + H+  (cytosol)
   Genes: (no_ortholog) or (no_ortholog) or (no_ortholog) or (RSp0316) or (RSp1529) or (no_ortholog)

6. Oxidoreductase, EC 1.14.-.-
   h2 + O2 + nitbz -> H+ + no2 + catech  (cytosol)
   Genes: (no_ortholog) or (no_ortholog) or (RSp0222)

7. Oxidoreductase, EC 1.14.-.-
   aniline + h2 + O2 + H+ -> catech + Ammonium  (cytosol)
   Genes: (no_ortholog) or (no_ortholog) or (RSp0222)

8. 2-nitropropane dioxygenase, EC 1.13.11.-
   12anthcd + O2 -> carvnapc + 2 H+  (cytosol)
   Genes: (no_ortholog) or (no_ortholog) or (no_ortholog) or (RSp0316) or (RSp1529) or (no_ortholog)

9. 2-nitropropane dioxygenase, EC 1.13.11.-
   12anthcd + O2 -> hnapoxen + H+  (cytosol)
   Genes: (no_ortholog) or (no_ortholog) or (no_ortholog) or (RSp0316) or (RSp1529) or (no_ortholog)

10. 2-nitropropane dioxygenase, EC 1.13.11.-
   H+ + NADH + phentrc + O2 -> NAD+ + c34dhphe  (cytosol)
   Genes: (no_ortholog) or (no_ortholog) or (no_ortholog) or (RSp0316) or (RSp1529) or (no_ortholog)

11. 2-nitropropane dioxygenase, EC 1.13.11.-
   3h2napth + O2 -> cmcdopp + H+  (cytosol)
   Genes: (no_ortholog) or (no_ortholog) or (no_ortholog) or (RSp0316) or (RSp1529) or (no_ortholog)

Subsystem: Naphthalene and Anthracene degradation